Pathway: ABC transporters - Enterobacter sp. SES19
KEGG pathway ente02010
Organism: Enterobacter sp. SES19 (Prokaryotes > Bacteria > Enterobacteria > Enterobacter)
The steps and any description are KEGG's general ones. This genome's genes are matched to them by orthology.
Only part of this genome's gene assignments is listed here.
Class: Environmental Information Processing > Membrane transport

The ATP-binding cassette (ABC) transporters form one of the largest known protein families, and are widespread in bacteria, archaea, and eukaryotes. They couple ATP hydrolysis to active transport of a wide variety of substrates such as ions, sugars, lipids, sterols, peptides, proteins, and drugs. The structure of a prokaryotic ABC transporter usually consists of three components; typically two integral membrane proteins each having six transmembrane segments, two peripheral proteins that bind and hydrolyze ATP, and a periplasmic (or lipoprotein) substrate-binding protein. Many of the genes for the three components form operons as in fact observed in many bacterial and archaeal genomes. On the other hand, in a typical eukaryotic ABC transporter, the membrane spanning protein and the ATP-binding protein are fused, forming a multi-domain protein with the membrane-spanning domain (MSD) and the nucleotide-binding domain (NBD).

Interactions and regulation (reference wiring, genes placed by orthology):
Key: -> activation, -| inhibition, => induced expression, =| repressed expression, --- binding, -+- dissociation, ..> indirect effect, -/- lost interaction, ... state change.
Sulfate/Thiosulfate is linked to cysT (relation type not given)
Orthophosphate is linked to the complex of pstA + pstC + pstS (relation type not given)
L-Lysine/L-Arginine/L-Ornithine is linked to the complex of hisQ + hisP (relation type not given)
L-Glutamine is linked to the complex of glnQ + glnP + glnH (relation type not given)
Orthophosphoric monoester is linked to the complex of phnC + phnE + phnD (relation type not given)
L-Histidine is linked to the complex of hisP + hisQ + hisJ (relation type not given)
Taurine is linked to the complex of tauB + tauA (relation type not given)
Alkanesulfonate is linked to the complex of ssuB + ssuC (relation type not given)
L-Arginine is linked to the complex of artQ + artM + artJ (relation type not given)
L-Glutamate/L-Aspartate is linked to the complex of gltJ + gltK (relation type not given)
Spermidine/Putrescine is linked to the complex of potA + potB + potC + potD (relation type not given)
Thiamine is linked to thiQ (relation type not given)
Molybdate is linked to the complex of modF + modA (relation type not given)
L-Cystine is linked to the complex of yecC + tcyL + tcyJ (relation type not given)
L-Amino acid is linked to GXP72_20635 [aapJ] (relation type not given)
Lipoprotein is linked to lolC/lolE (relation type not given)
Putrescine is linked to the complex of potI + potH (relation type not given)
Lipopolysaccharide is linked to the complex of lptB + lptG + lptF (relation type not given)
Maltose/Maltodextrin is linked to the complex of malG + malF + malE (relation type not given)
Betaine/Choline/L-Proline is linked to the complex of proW + proX (relation type not given)
L-Valine/L-Leucine/L-Isoleucine is linked to the complex of GXP72_14500 [livG] + GXP72_11950 [livM] + livJ (relation type not given)
D-Methionine is linked to the complex of metN/GXP72_09640 [metN] + GXP72_09650 [metQ] (relation type not given)
Urea is linked to the complex of urtE + urtD + urtC + urtB + urtA (relation type not given)
Oligopeptide is linked to the complex of oppF + oppC + oppB (relation type not given)
Dipeptide/Heme/5-Aminolevulinate is linked to the complex of dppF + dppD + dppC + dppB + GXP72_01085 [dppA]/GXP72_11215 [dppA]/GXP72_12240 [dppA] (relation type not given)
Glutathione is linked to the complex of gsiA + gsiD + gsiB (relation type not given)
Phospholipid is linked to the complex of mlaF + mlaE + mlaC + mlaD + mlaB (relation type not given)
Vitamin B12 is linked to the complex of btuD + btuC + btuF (relation type not given)
Coelichelin/Fe-enterobactin is linked to the complex of fepD + fepC + fepG (relation type not given)
Fe(III)hydroxamate is linked to the complex of fhuD + fhuC (relation type not given)
Zinc cation is linked to the complex of znuC + znuB + znuA (relation type not given)
L-Arabinose is linked to the complex of araH + araF (relation type not given)
Methyl beta-D-galactoside is linked to the complex of mglA + mglC + mglB (relation type not given)
D-Xylose is linked to xylF (relation type not given)
AI-2/D-Ribose/D-Xylose is linked to rbsB/GXP72_01780 [rbsB] (relation type not given)
D-Galactofuranose is linked to ytfQ (relation type not given)
Cobalt ion is linked to the complex of cbiM + GXP72_08075 [cbiN] (relation type not given)
Nickel is linked to cbiM (relation type not given)
AI-2 is linked to the complex of lsrA + GXP72_19780 [lsrD] + lsrB (relation type not given)
sn-Glycerol 3-phosphate is linked to the complex of ugpE + ugpA + ugpB (relation type not given)

Genes:
GXP72_14500: ATP-binding cassette domain-containing protein [K01995]
GXP72_11950: ABC transporter ATP-binding protein [K01998]
livJ (GXP72_01475): branched chain amino acid ABC transporter substrate-binding protein LivJ [K01999]
proW (GXP72_17865): glycine betaine/proline transport system permease protein [K02001]
proX (GXP72_17870): glycine betaine/proline transport system substrate-binding protein [K02002]
cbiM (GXP72_08070): cobalt/nickel transport system permease protein [K02007]
GXP72_08075: energy-coupling factor ABC transporter substrate-binding protein [K02009]
modA (GXP72_06580): molybdate ABC transporter substrate-binding protein [K02020]
pstC (GXP72_00145): phosphate transport system permease protein [K02037]
pstA (GXP72_00150): phosphate transport system permease protein [K02038]
pstS (GXP72_00140): phosphate transport system substrate-binding protein [K02040]
phnC (GXP72_01875): phosphonate transport system ATP-binding protein [K02041; EC 7.3.2.2]
phnE (GXP72_01865): phosphonate transport system permease protein [K02042]
phnD (GXP72_01870): phosphonate transport system substrate-binding protein [K02044]
cysT (GXP72_16575): sulfate/thiosulfate transport system permease protein [K02046]
thiQ (GXP72_03545): thiamine transport system ATP-binding protein [K02062; EC 7.6.2.15]
mlaF (GXP72_20275): phospholipid/cholesterol/gamma-HCH transport system ATP-binding protein [K02065]
mlaE (GXP72_20270): phospholipid/cholesterol/gamma-HCH transport system permease protein [K02066]
mlaD (GXP72_20265): phospholipid/cholesterol/gamma-HCH transport system substrate-binding protein [K02067]
metN (GXP72_04235): methionine ABC transporter ATP-binding protein MetN [K02071]
GXP72_09640: ATP-binding cassette domain-containing protein [K02071]
GXP72_09650: methionine ABC transporter substrate-binding protein [K02073]
tcyJ (GXP72_14575): cystine ABC transporter substrate-binding protein [K02424]
macB (GXP72_07435): macrolide transport system ATP-binding/permease protein [K05685; EC 7.6.2.-]
modF (GXP72_06565): molybdate transport system ATP-binding protein [K05776]
ugpB (GXP72_01510): sn-glycerol 3-phosphate transport system substrate-binding protein [K05813]
ugpA (GXP72_01515): sn-glycerol-3-phosphate ABC transporter permease UgpA [K05814]
ugpE (GXP72_01520): sn-glycerol 3-phosphate transport system permease protein [K05815]
btuC (GXP72_09360): vitamin B12 transport system permease protein [K06073]
btuD (GXP72_09370): vitamin B12 transport system ATP-binding protein [K06074; EC 7.6.2.8]
rbsD (GXP72_00040): D-ribose pyranase [K06726; EC 5.4.99.62]
btuF (GXP72_04040): vitamin B12 transport system substrate-binding protein [K06858]
lptB (GXP72_20305): lipopolysaccharide export system ATP-binding protein [K06861; EC 7.5.2.5]
lptF (GXP72_20355): lipopolysaccharide export system permease protein [K07091]
mlaB (GXP72_20255): phospholipid transport system transporter-binding protein [K07122]
mlaC (GXP72_20260): phospholipid transport system substrate-binding protein [K07323]
lolC (GXP72_08865): lipoprotein-releasing system permease protein [K09808]
lolE (GXP72_08875): lipoprotein-releasing system permease protein [K09808]
ftsX (GXP72_01460): cell division transport system permease protein [K09811]
ftsE (GXP72_01455): cell division transport system ATP-binding protein [K09812]
znuA (GXP72_14220): zinc transport system substrate-binding protein [K09815]
znuB (GXP72_14230): zinc transport system permease protein [K09816]
znuC (GXP72_14225): zinc transport system ATP-binding protein [K09817; EC 7.2.2.20]
GXP72_20635: amino acid ABC transporter substrate-binding protein [K09969]
artJ (GXP72_07245): arginine transport system substrate-binding protein [K09996]
artM (GXP72_07250): arginine transport system permease protein [K09998]
artQ (GXP72_07255): arginine ABC transporter permease ArtQ [K09999]
gltK (GXP72_06170): glutamate/aspartate transport system permease protein [K10002]
gltJ (GXP72_06175): glutamate/aspartate transport system permease protein [K10003]
tcyL (GXP72_14565): L-cystine transport system permease protein [K10009]
yecC (GXP72_14560): L-cystine transport system ATP-binding protein [K10010; EC 7.4.2.1]
hisJ (GXP72_16105): histidine transport system substrate-binding protein [K10014]
hisQ (GXP72_16100): histidine transport system permease protein [K10016]
hisP (GXP72_16090): histidine transport system ATP-binding protein [K10017; EC 7.4.2.1]
glnH (GXP72_05715): glutamine transport system substrate-binding protein [K10036]
glnH (GXP72_06835): glutamine transport system substrate-binding protein [K10036]
glnP (GXP72_05710): glutamine transport system permease protein [K10037]
glnP (GXP72_06830): glutamine transport system permease protein [K10037]
glnQ (GXP72_05705): glutamine transport system ATP-binding protein [K10038; EC 7.4.2.1]
glnQ (GXP72_06825): glutamine transport system ATP-binding protein [K10038; EC 7.4.2.1]
malE (GXP72_01395): maltose/maltodextrin ABC transporter substrate-binding protein MalE [K10108]
malF (GXP72_01390): maltose/maltodextrin transport system permease protein [K10109]
malG (GXP72_01385): maltose/maltodextrin transport system permease protein [K10110]
rbsB (GXP72_00025): ribose ABC transporter substrate-binding protein RbsB [K10439]
GXP72_01780: ribose transport system substrate-binding protein [K10439]
araF (GXP72_14435): L-arabinose transport system substrate-binding protein [K10537]
araH (GXP72_14425): L-arabinose transport system permease protein [K10538]
mglB (GXP72_15555): galactose/glucose ABC transporter substrate-binding protein MglB [K10540]
mglC (GXP72_15545): methyl-galactoside transport system permease protein [K10541]
mglA (GXP72_15550): methyl-galactoside transport system ATP-binding protein [K10542; EC 7.5.2.11]
xylF (GXP72_00955): D-xylose transport system substrate-binding protein [K10543]
lsrB (GXP72_19775): AI-2 transport system substrate-binding protein [K10555]
GXP72_19780: autoinducer 2 import system permease LsrD [K10557]
lsrA (GXP72_19790): AI-2 transport system ATP-binding protein [K10558]
oppF (GXP72_13165): oligopeptide transport system ATP-binding protein [K10823]
fhuC (GXP72_04005): ferric hydroxamate transport system ATP-binding protein [K10829; EC 7.2.2.16]
tauB (GXP72_04640): taurine transport system ATP-binding protein [K10831; EC 7.6.2.7]
potD (GXP72_08900): spermidine/putrescine transport system substrate-binding protein [K11069]
potC (GXP72_08905): spermidine/putrescine transport system permease protein [K11070]
potB (GXP72_08910): spermidine/putrescine transport system permease protein [K11071]
potA (GXP72_08915): spermidine/putrescine transport system ATP-binding protein [K11072; EC 7.6.2.11]
potI (GXP72_07220): putrescine transport system permease protein [K11074]
potH (GXP72_07215): putrescine transport system permease protein [K11075]
lptG (GXP72_20350): lipopolysaccharide export system permease protein [K11720]
urtA (GXP72_11280): urea transport system substrate-binding protein [K11959]
urtB (GXP72_11285): urea transport system permease protein [K11960]
urtC (GXP72_11290): urea transport system permease protein [K11961]
urtD (GXP72_11295): urea transport system ATP-binding protein [K11962]
urtE (GXP72_11300): urea ABC transporter ATP-binding subunit UrtE [K11963]
GXP72_01085: dipeptide transport system substrate-binding protein [K12368]
GXP72_11215: dipeptide transport system substrate-binding protein [K12368]
GXP72_12240: dipeptide transport system substrate-binding protein [K12368]
dppB (GXP72_01090): dipeptide transport system permease protein [K12369]
dppC (GXP72_01095): dipeptide transport system permease protein [K12370]
dppD (GXP72_01100): dipeptide transport system ATP-binding protein [K12371]
dppF (GXP72_01105): dipeptide transport system ATP-binding protein [K12372]
gsiB (GXP72_06985): glutathione transport system substrate-binding protein [K13889]
gsiD (GXP72_06995): glutathione transport system permease protein [K13891]
gsiA (GXP72_06980): glutathione transport system ATP-binding protein [K13892]
yejF (GXP72_15685): microcin C transport system ATP-binding protein [K13896]
tauA (GXP72_04635): taurine transport system substrate-binding protein [K15551]
ssuC (GXP72_07690): sulfonate transport system permease protein [K15554]
ssuB (GXP72_07685): sulfonate transport system ATP-binding protein [K15555; EC 7.6.2.14]
oppB (GXP72_13180): oligopeptide transport system permease protein [K15581]
oppC (GXP72_13175): oligopeptide transport system permease protein [K15582]
cydC (GXP72_07470): ATP-binding cassette, subfamily C, bacterial CydC [K16012]
cydD (GXP72_07475): ATP-binding cassette, subfamily C, bacterial CydD [K16013]
sapA (GXP72_12870): cationic peptide transport system substrate-binding protein [K19226]
sapB (GXP72_12875): cationic peptide transport system permease protein [K19227]
sapC (GXP72_12880): cationic peptide transport system permease protein [K19228]
sapD (GXP72_12885): cationic peptide transport system ATP-binding protein [K19229]
sapF (GXP72_12890): cationic peptide transport system ATP-binding protein [K19230]
GXP72_22300: sulfate ABC transporter substrate-binding protein [K23163]
fepD (GXP72_05880): iron-siderophore transport system permease protein [K23186]
fepG (GXP72_05875): iron-siderophore transport system permease protein [K23187]
fepC (GXP72_05870): iron-siderophore transport system ATP-binding protein [K23188; EC 7.2.2.17, 7.2.2.-]
fhuD (GXP72_04010): ferric hydroxamate transport system substrate-binding protein [K23227]
ytfQ (GXP72_02440): galactofuranose transport system substrate-binding protein [K23508]
